Listeria_monocytogenes_SLCC_2378 (opencobra/cobratoolbox): Reactions with no subsystem
Organism: Listeria monocytogenes
10 reactions and 25 genes.

1. ATP synthase (four protons for one ATP)
   ADP [cytosol] + 4 H+ [extracellular space] + phosphate [cytosol] → ATP [cytosol] + H2O [cytosol] + 3 H+ [cytosol]
   Genes: (879088.6.peg.2542 or 879088.6.peg.106) and 879088.6.peg.2540 and 879088.6.peg.2541 and (879088.6.peg.110 or 879088.6.peg.2537) and (879088.6.peg.109 or 879088.6.peg.2538) and (879088.6.peg.108 or 879088.6.peg.2539) and 879088.6.peg.2543 and 879088.6.peg.2536

2. cytochrome oxidase bd (ubiquinol-8: 2 protons)
   2 H+ [cytosol] + 0.5 O2 [cytosol] + Ubiquinol-8 [cytosol] → H2O [cytosol] + 2 H+ [extracellular space] + Ubiquinone-8 [cytosol]
   Genes: (879088.6.peg.2732 and 879088.6.peg.2731) or ((879088.6.peg.1143 or 879088.6.peg.2729) and (879088.6.peg.2730 or 879088.6.peg.1142))

3. menaquinol oxidase (7:2 protons)
   4 H+ [cytosol] + Menaquinol 7 [cytosol] + 0.5 O2 [cytosol] → H2O [cytosol] + 4 H+ [extracellular space] + Menaquinone 7 [cytosol]
   Genes: 879088.6.peg.20 and 879088.6.peg.17 and 879088.6.peg.19 and 879088.6.peg.18

4. Ferricytochrome-c:Fe2+ oxidoreductase
   Fe2+ + Ferricytochrome c → Fe3+ + Ferrocytochrome C  (cytosol)

5. biomass205
   0.0079397 10-Formyltetrahydrofolate + 0.0079397 2-Demethylmenaquinone 8 + 0.0079397 5-Methyltetrahydrofolate + 0.0079397 acyl carrier protein + 0.0018061 Peptidoglycan polymer (n subunits) + 0.0079397 Adenosylcobalamin + 0.0018061 Anteisoheptadecanoyllipoteichoic acid (n=24), linked, unsubstituted + 0.0018061 Anteisoheptadecanoyllipoteichoic acid (n=24), linked, N-acetyl-D-glucosamine + 0.0018061 Anteisoheptadecanoyllipoteichoic acid (n=24), linked, D-alanine substituted + 0.0018061 Anteisoheptadecanoyllipoteichoic acid (n=24), linked, glucose substituted + 0.26756 L-alanine + 0.0079397 S-Adenosyl-L-methionine + 0.1934 L-argininium(1+) + 0.14833 L-asparagine + 0.14833 L-aspartate(1-) + 41.2914 ATP + 0.0079397 calcium(2+) + 0.0079397 Chloride + 0.0085871 cardiolipin (tetraoctadecanoyl, n-C18:0) + 0.0085871 cardiolipin (14-methyl-hexadecanoyl, anteiso-C17) + 0.0085871 cardiolipin (15-methyl-hexadecanoyl, iso-C17) + 0.0079397 CoA + 0.0079397 Co2+ + 0.026124 CTP + 0.0079397 Cu2+ + 0.056954 L-cysteine + 0.013437 dATP + 0.013437 dCTP + 0.013437 dGTP + DNA replication + 0.013437 dTTP + 0.0079397 FAD + 0.0079397 Fe2+ + 0.0079397 Fe3+ + 0.26101 L-glutamine + 0.26101 L-glutamate(1-) + 0.40933 Glycine + 0.0018061 glycerol teichoic acid (n=45), linked, unsubstituted + 0.0018061 glycerol teichoic acid (n=45), linked, D-ala substituted + 0.0018061 glycerol teichoic acid (n=45), linked, glucose substituted + 0.0079397 Reduced glutathione + 0.042403 GTP + 37.16 H2O + 0.081948 L-histidine + 0.0018061 Isoheptadecanoyllipoteichoic acid (n=24), linked, unsubstituted + 0.0018061 Isoheptadecanoyllipoteichoic acid (n=24), linked, N-acetyl-D-glucosamine + 0.0018061 Isoheptadecanoyllipoteichoic acid (n=24), linked, D-alanine substituted + 0.0018061 Isoheptadecanoyllipoteichoic acid (n=24), linked, glucose substituted + 0.27043 L-isoleucine + 0.0079397 potassium + 0.34746 L-leucine + 0.3237 L-lysinium(1+) + 0.1135 L-methionine + 0.0079397 magnesium + 0.0079397 Mn2+ + 0.0079397 Menaquinone 8 + 0.0079397 NAD+ + 0.0079397 NADP+ + 0.0085871 phosphatidylethanolamine (dioctadecanoyl, n-C18:0) + 0.0085871 Phosphatidylethanolamine (14-methyl-hexadecanoyl, anteiso-C17) + 0.0085871 Phosphatidylethanolamine (15-methyl-hexadecanoyl, iso-C17) + 0.0085871 Phosphatidylglycerol (dioctadecanoyl, n-C18:0) + 0.0085871 Phosphatidylglycerol (14-methyl-hexadecanoyl, anteiso-C17) + 0.0085871 Phosphatidylglycerol (15-methyl-hexadecanoyl, iso-C17) + 0.17619 L-phenylalanine + 0.0079397 Protoheme + 0.16103 L-proline + Protein biosynthesis + 0.0079397 Putrescine + 0.0079397 Pyridoxal 5-phosphate + 0.0079397 Ubiquinone-8 + 0.0079397 Riboflavin + RNA transcription + 0.21675 L-serine + 0.0079397 Siroheme + 0.0079397 sulfate + 0.0079397 Spermidine + 0.0018061 Stearoyllipoteichoic acid (n=24), linked, unsubstituted + 0.0018061 Stearoyllipoteichoic acid (n=24), linked, N-acetyl-D-glucosamine + 0.0018061 Stearoyllipoteichoic acid (n=24), linked, D-alanine substituted + 0.0018061 Stearoyllipoteichoic acid (n=24), linked, glucose substituted + 0.0018061 minor teichoic acid (acetylgalactosamine glucose phosphate, n=30) + 0.0079397 5,6,7,8-Tetrahydrofolate + 0.0079397 Thiamine diphosphate + 0.18684 L-threonine + 0.054496 L-tryptophan + 0.11104 L-tyrosine + 0.0018061 Undecaprenyl diphosphate + 0.028225 UTP + 0.30772 L-valine + 0.0079397 Zinc → 0.0072242 Peptidoglycan polymer (n-1 subunits) + 41.257 ADP + 0.0079397 apoprotein + Produced biomass + 0.0079397 Cobinamide + 0.0079397 5,6-Dimethylbenzimidazole + 41.257 H+ + 41.2491 phosphate + 0.18489 Diphosphate  (cytosol)

6. hydrogenase (ubiquinone-8: 2 protons)
   Hydrogen [cytosol] + 2 H+ [cytosol] + Ubiquinone-8 [cytosol] → 2 H+ [extracellular space] + Ubiquinol-8 [cytosol]
   Genes: 879088.6.peg.2732

7. NADH dehydrogenase (ubiquinone-8 )
   H+ + NADH + Ubiquinone-8 → NAD+ + Ubiquinol-8  (cytosol)
   Genes: 879088.6.peg.122 or 879088.6.peg.2272 or 879088.6.peg.2400

8. NADH dehydrogenase (demethylmenaquinone-8 & 0 protons)
   2-Demethylmenaquinone 8 + H+ + NADH → 2-Demethylmenaquinol 8 + NAD+  (cytosol)
   Genes: 879088.6.peg.122 or 879088.6.peg.2272 or 879088.6.peg.2400

9. cytochrome oxidase bd (menaquinol-8: 2 protons)
   2 H+ [cytosol] + Menaquinol 8 [cytosol] + 0.5 O2 [cytosol] → H2O [cytosol] + 2 H+ [extracellular space] + Menaquinone 8 [cytosol]
   Genes: 879088.6.peg.2732 or 879088.6.peg.2731

10. NADH dehydrogenase (menaquinone-8 & 0 protons)
   H+ + Menaquinone 8 + NADH → Menaquinol 8 + NAD+  (cytosol)
   Genes: 879088.6.peg.122 or 879088.6.peg.2272 or 879088.6.peg.2400

Genes: 879088.6.peg.2542, 879088.6.peg.106, 879088.6.peg.2540, 879088.6.peg.2541, 879088.6.peg.110, 879088.6.peg.2537, 879088.6.peg.109, 879088.6.peg.2538, 879088.6.peg.108, 879088.6.peg.2539, 879088.6.peg.2543, 879088.6.peg.2536, 879088.6.peg.2732, 879088.6.peg.2731, 879088.6.peg.1143, 879088.6.peg.2729, 879088.6.peg.2730, 879088.6.peg.1142, 879088.6.peg.20, 879088.6.peg.17, 879088.6.peg.19, 879088.6.peg.18, 879088.6.peg.122, 879088.6.peg.2272, 879088.6.peg.2400